bin38.mdl (vicru93/Community-scale-metabolic-modelling-in-AD): Amino sugar and nucleotide sugar metabolism
Organism: an organism or community that the file does not name
12 reactions and 23 genes.
The model file names no subsystems; reactions are grouped by the subsystem or pathway that their identifiers have in BiGG, VMH, KEGG or MetaCyc, so a group may be only a fragment of its pathway.

1. N-acetylmuramate 6-phosphate hydro-lyase (N-acetyl-D-glucosamine 6-phosphate forming), EC 4.2.1.126
   H2O + MurNAc 6-phosphate <=> H+ + D-Lactate + N-Acetyl-D-glucosamine 6-phosphate  (cytosol)
   Genes: bin38.fa_assembly.RAST.CDS.2736

2. N-Acetyl-D-glucosamine-6-phosphate amidohydrolase, EC 3.5.1.25
   H2O + N-Acetyl-D-glucosamine 6-phosphate <=> Acetate + D-Glucosamine phosphate  (cytosol)
   Genes: bin38.fa_assembly.RAST.CDS.3236_mRNA and bin38.fa_assembly.RAST.CDS.3236

3. D-glucosamine-6-phosphate aminohydrolase (ketol isomerizing), EC 3.5.99.6
   H2O + D-Glucosamine phosphate => NH3 + D-fructose-6-phosphate  (cytosol)
   Genes: bin38.fa_assembly.RAST.CDS.572_mRNA and bin38.fa_assembly.RAST.CDS.572

4. N-Acetyl-D-glucosamine 1-phosphate 1,6-phosphomutase, EC 5.4.2.3
   N-Acetyl-D-glucosamine 6-phosphate => N-Acetyl-D-glucosamine1-phosphate  (cytosol)

5. UTP:N-acetyl-alpha-D-glucosamine-1-phosphate uridylyltransferase, EC 2.7.7.23
   UTP + N-Acetyl-D-glucosamine1-phosphate => PPi + UDP-N-acetylglucosamine  (cytosol)
   Genes: bin38.fa_assembly.RAST.CDS.209 and bin38.fa_assembly.RAST.CDS.1273_mRNA and bin38.fa_assembly.RAST.CDS.208 and bin38.fa_assembly.RAST.CDS.1273

6. UDP-N-acetyl-D-glucosamine 2-epimerase, EC 5.1.3.14, 3.2.1.183
   H2O + UDP-N-acetylglucosamine => UDP + N-Acetyl-D-mannosamine  (cytosol)
   Genes: bin38.fa_assembly.RAST.CDS.3295 and bin38.fa_assembly.RAST.CDS.3295_mRNA and bin38.fa_assembly.RAST.CDS.1842 and bin38.fa_assembly.RAST.CDS.1842_mRNA

7. N-acetyl-D-glucosamine 2-epimerase, EC 5.1.3.8, 2.7.1.59
   N-Acetyl-D-glucosamine <=> N-Acetyl-D-mannosamine  (cytosol)
   Genes: bin38.fa_assembly.RAST.CDS.1915_mRNA and bin38.fa_assembly.RAST.CDS.1915

8. UDP-N-acetyl-D-glucosamine 2-epimerase, EC 5.1.3.14
   UDP-N-acetylglucosamine <=> UDP-N-acetyl-D-mannosamine  (cytosol)
   Genes: bin38.fa_assembly.RAST.CDS.3295 and bin38.fa_assembly.RAST.CDS.3295_mRNA and bin38.fa_assembly.RAST.CDS.1842 and bin38.fa_assembly.RAST.CDS.1842_mRNA

9. Phosphoenolpyruvate:UDP-N-acetyl-D-glucosamine 1-carboxyvinyl-transferase, EC 2.5.1.7
   UDP-N-acetylglucosamine + Phosphoenolpyruvate => Phosphate + UDP-N-acetylglucosamine enolpyruvate  (cytosol)
   Genes: bin38.fa_assembly.RAST.CDS.767_mRNA and bin38.fa_assembly.RAST.CDS.3028_mRNA and bin38.fa_assembly.RAST.CDS.767 and bin38.fa_assembly.RAST.CDS.3028

10. UDP-N-acetylmuramate:NADP+ oxidoreductase, EC 1.1.1.158, 1.3.1.98
   NADP + UDP-MurNAc <=> NADPH + H+ + UDP-N-acetylglucosamine enolpyruvate  (cytosol)
   Genes: (bin38.fa_assembly.RAST.CDS.2216 and bin38.fa_assembly.RAST.CDS.2216_mRNA) or bin38.fa_assembly.RAST.CDS.2216

11. UDP-N-acetyl-D-glucosamine:NAD+ 6-oxidoreductase, EC 1.1.1.136
   H2O + 2 NAD + UDP-N-acetylglucosamine <=> 2 NADH + 3 H+ + UDP-N-acetyl-D-glucosaminouronate  (cytosol)
   Genes: bin38.fa_assembly.RAST.CDS.1060 and bin38.fa_assembly.RAST.CDS.1060_mRNA

12. Acetyl-CoA:D-glucosamine-1-phosphate N-acetyltransferase, EC 2.3.1.157
   Acetyl-CoA + D-Glucosamine1-phosphate => CoA + H+ + N-Acetyl-D-glucosamine1-phosphate  (cytosol)
   Genes: bin38.fa_assembly.RAST.CDS.209 and bin38.fa_assembly.RAST.CDS.1273_mRNA and bin38.fa_assembly.RAST.CDS.208 and bin38.fa_assembly.RAST.CDS.1273